One subsystem of AGORA2 Enterococcus faecalis B1532, a genome-scale metabolic model of Enterococcus faecalis B1532, version 2.01: 12 reactions and 16 genes.

- N-acetyl-D-glucosamine + ATP → N-acetyl-D-glucosamine 6-phosphate(2-) + ADP + H+ in the cytosol. N-Acetylglucosamine Kinase (EC 2.7.1.59), no gene assigned.
- N-acetyl-D-glucosamine 6-phosphate(2-) + H2O → Acetate + D-Glucosamine 6-phosphate in the cytosol. N-Acetylglucosamine-6-Phosphate Deacetylase (EC 3.5.1.25), encoded by S97_RS18595 or S97_RS10465.
- D-Glucosamine 6-phosphate + H2O → D-Fructose 6-phosphate + Ammonium in the cytosol. Glucosamine-6-Phosphate Deaminase (EC 3.5.99.6), encoded by S97_RS06250 or S97_RS06175.
- D-Fructose 6-phosphate + L-glutamine → D-Glucosamine 6-phosphate + L-glutamate in the cytosol. Glutamine-Fructose-6-Phosphate Transaminase (EC 2.6.1.16), encoded by 1157344.3.2062.peg.
- N-acetyl-D-mannosamine 6-phosphate(2-) ⇌ N-acetyl-D-glucosamine 6-phosphate(2-) in the cytosol. N-acetylmannosamine 6-phosphate epimerase (EC 5.1.3.9), encoded by S97_RS06650.
- N-Acetyl-D-glucosamine 1-phosphate + H+ + UTP → Diphosphate + UDP-N-acetyl-alpha-D-glucosamine(2-) in the cytosol. UDP-N-Acetylglucosamine Diphosphorylase (EC 2.7.7.23), encoded by 1157344.3.101_5_4.peg.
- UDP-N-acetyl-alpha-D-glucosamine(2-) ⇌ UDP-N-acetyl-D-mannosamine in the cytosol. UDP-N-acetylglucosamine 2-epimerase (EC 5.1.3.14), encoded by S97_RS17665.
- UDP-N-acetyl-D-mannosamine + Undecaprenyl diphospho N-acetyl-glucosamine ⇌ N-Acetyl-beta-D-mannosaminyl-1,4-N-acetyl-D- glucosaminyldiphosphoundecaprenol + H+ + UDP in the cytosol. beta-1,4-N-acetylmannosaminyltransferase (EC 2.4.1.187), encoded by S97_RS09775.
- H2O + UDP-N-acetyl-alpha-D-glucosamine(2-) ⇌ N-acetyl-D-mannosamine + H+ + UDP in the cytosol. UDP-N-acetyl-D-glucosamine 2-epimerase (Hydrolysis) (EC 3.2.1.183, 5.1.3.14, 5.1.3.7), encoded by S97_RS17665.
- UDP-N-acetyl-alpha-D-glucosamine(2-) ⇌ UDP-N-acetyl-D-galactosamine(2-) in the cytosol. UDP-N-Acetylglucosamine 4-Epimerase (EC 5.1.3.7), encoded by S97_RS17005 or S97_RS09280 or S97_RS14535 or S97_RS07185.
- Phosphoenolpyruvate + UDP-N-acetyl-alpha-D-glucosamine(2-) ⇌ phosphate + UDP-N-acetyl-3-O-(1-carboxyvinyl)-D-glucosamine in the cytosol. UDP-N-acetylglucosamine 1-carboxyvinyltransferase (EC 2.5.1.7), encoded by S97_RS16190 or S97_RS09755.
- UDP-D-galactose(2-) → UDP-D-galacto-1,4-furanose in the cytosol. UDPgalactopyranose mutase (EC 5.4.99.9), encoded by S97_RS15805.

Genes: S97_RS18595, S97_RS10465, S97_RS06650, S97_RS06250, S97_RS06175, 1157344.3.2062.peg, S97_RS09775, S97_RS17665, S97_RS17005, S97_RS09280, S97_RS14535, S97_RS07185, S97_RS16190, S97_RS09755, 1157344.3.101_5_4.peg, S97_RS15805

Subsystem: Aminosugar metabolism